# Fatty acid metabolism - Fusarium falciforme
KEGG pathway ffc01212
Organism: Fusarium falciforme (Eukaryotes > Fungi > Ascomycetes > Sordariomycetes)
The steps and any description are KEGG's general ones. This genome's genes are matched to them by orthology.
Class: Pathway map

## Fatty acid biosynthesis, elongation (module M00083, complete in this genome)
(1) Acetyl-[acyl-carrier protein] + Malonyl-[acyl-carrier protein] => Acetoacetyl-[acp]. Acetyl-[acyl-carrier protein] + Malonyl-[acyl-carrier protein] <=> Acetoacetyl-[acp] + CO2 + Acyl-carrier protein (R04355, EC 2.3.1.179, 2.3.1.86). Catalysed by fatty acid synthase subunit alpha, fungi type: NCS54_01273100; 3-oxoacyl-[acyl-carrier-protein] synthase II: NCS54_00590400.
(2) Acetoacetyl-[acp] => (3R)-3-Hydroxybutanoyl-[acyl-carrier protein]. (3R)-3-Hydroxybutanoyl-[acyl-carrier protein] + NADP+ <=> Acetoacetyl-[acp] + NADPH + H+ (R04533, EC 1.1.1.100, 2.3.1.86, 1.1.1.-). Catalysed by 3-oxoacyl-[acyl-carrier protein] reductase: NCS54_00003100, NCS54_00781100, NCS54_01089300, NCS54_01233600, NCS54_01405800; fatty acid synthase subunit alpha, fungi type: NCS54_01273100; carbonyl reductase 4 / 3-oxoacyl-[acyl-carrier protein] reductase beta subunit: NCS54_00538400.
(3) (3R)-3-Hydroxybutanoyl-[acyl-carrier protein] => But-2-enoyl-[acyl-carrier protein]. (3R)-3-Hydroxybutanoyl-[acyl-carrier protein] <=> But-2-enoyl-[acyl-carrier protein] + H2O (R04428, EC 2.3.1.86). Catalysed by fatty acid synthase subunit beta, fungi type: NCS54_01273000, NCS54_01495800.
(4) But-2-enoyl-[acyl-carrier protein] => Butyryl-[acp]. Butyryl-[acp] + NADP+ <=> But-2-enoyl-[acyl-carrier protein] + NADPH + H+ (R04430, EC 2.3.1.86, 1.3.1.-). Catalysed by fatty acid synthase subunit beta, fungi type: NCS54_01273000, NCS54_01495800; mitochondrial enoyl-[acyl-carrier protein] reductase / trans-2-enoyl-CoA reductase: NCS54_00399800.
(5) Butyryl-[acp] + Malonyl-[acyl-carrier protein] => 3-Oxohexanoyl-[acp]. Butyryl-[acp] + Malonyl-[acyl-carrier protein] <=> 3-Oxohexanoyl-[acp] + CO2 + Acyl-carrier protein (R04952, EC 2.3.1.179, 2.3.1.86). Catalysed by fatty acid synthase subunit alpha, fungi type: NCS54_01273100; 3-oxoacyl-[acyl-carrier-protein] synthase II: NCS54_00590400.
(6) 3-Oxohexanoyl-[acp] => (3R)-3-Hydroxyhexanoyl-[acyl-carrier protein]. (3R)-3-Hydroxyhexanoyl-[acyl-carrier protein] + NADP+ <=> 3-Oxohexanoyl-[acp] + NADPH + H+ (R04953, EC 1.1.1.100, 2.3.1.86, 1.1.1.-). Catalysed by 3-oxoacyl-[acyl-carrier protein] reductase: NCS54_00003100, NCS54_00781100, NCS54_01089300, NCS54_01233600, NCS54_01405800; fatty acid synthase subunit alpha, fungi type: NCS54_01273100; carbonyl reductase 4 / 3-oxoacyl-[acyl-carrier protein] reductase beta subunit: NCS54_00538400.
(7) (3R)-3-Hydroxyhexanoyl-[acyl-carrier protein] => trans-Hex-2-enoyl-[acp]. (3R)-3-Hydroxyhexanoyl-[acyl-carrier protein] <=> trans-Hex-2-enoyl-[acp] + H2O (R04954, EC 2.3.1.86). Catalysed by fatty acid synthase subunit beta, fungi type: NCS54_01273000, NCS54_01495800.
(8) trans-Hex-2-enoyl-[acp] => Hexanoyl-[acp]. Hexanoyl-[acp] + NADP+ <=> trans-Hex-2-enoyl-[acp] + NADPH + H+ (R04956, EC 2.3.1.86, 1.3.1.-). Catalysed by fatty acid synthase subunit beta, fungi type: NCS54_01273000, NCS54_01495800; mitochondrial enoyl-[acyl-carrier protein] reductase / trans-2-enoyl-CoA reductase: NCS54_00399800.
(9) Hexanoyl-[acp] + Malonyl-[acyl-carrier protein] => 3-Oxooctanoyl-[acp]. Hexanoyl-[acp] + Malonyl-[acyl-carrier protein] <=> 3-Oxooctanoyl-[acp] + CO2 + Acyl-carrier protein (R04957, EC 2.3.1.179, 2.3.1.86). Catalysed by fatty acid synthase subunit alpha, fungi type: NCS54_01273100; 3-oxoacyl-[acyl-carrier-protein] synthase II: NCS54_00590400.
(10) 3-Oxooctanoyl-[acp] => (3R)-3-Hydroxyoctanoyl-[acyl-carrier protein]. (3R)-3-Hydroxyoctanoyl-[acyl-carrier protein] + NADP+ <=> 3-Oxooctanoyl-[acp] + NADPH + H+ (R04536, EC 1.1.1.100, 2.3.1.86, 1.1.1.-). Catalysed by 3-oxoacyl-[acyl-carrier protein] reductase: NCS54_00003100, NCS54_00781100, NCS54_01089300, NCS54_01233600, NCS54_01405800; fatty acid synthase subunit alpha, fungi type: NCS54_01273100; carbonyl reductase 4 / 3-oxoacyl-[acyl-carrier protein] reductase beta subunit: NCS54_00538400.
(11) (3R)-3-Hydroxyoctanoyl-[acyl-carrier protein] => trans-Oct-2-enoyl-[acp]. (3R)-3-Hydroxyoctanoyl-[acyl-carrier protein] <=> trans-Oct-2-enoyl-[acp] + H2O (R04537, EC 2.3.1.86). Catalysed by fatty acid synthase subunit beta, fungi type: NCS54_01273000, NCS54_01495800.
(12) trans-Oct-2-enoyl-[acp] => Octanoyl-[acp]. Octanoyl-[acp] + NADP+ <=> trans-Oct-2-enoyl-[acp] + NADPH + H+ (R04959, EC 2.3.1.86, 1.3.1.-). Catalysed by fatty acid synthase subunit beta, fungi type: NCS54_01273000, NCS54_01495800; mitochondrial enoyl-[acyl-carrier protein] reductase / trans-2-enoyl-CoA reductase: NCS54_00399800.
(13) Octanoyl-[acp] + Malonyl-[acyl-carrier protein] => 3-Oxodecanoyl-[acp]. Octanoyl-[acp] + Malonyl-[acyl-carrier protein] <=> 3-Oxodecanoyl-[acp] + CO2 + Acyl-carrier protein (R04960, EC 2.3.1.179, 2.3.1.86). Catalysed by fatty acid synthase subunit alpha, fungi type: NCS54_01273100; 3-oxoacyl-[acyl-carrier-protein] synthase II: NCS54_00590400.
(14) 3-Oxodecanoyl-[acp] => (3R)-3-Hydroxydecanoyl-[acyl-carrier protein]. (3R)-3-Hydroxydecanoyl-[acyl-carrier protein] + NADP+ <=> 3-Oxodecanoyl-[acp] + NADPH (R04534, EC 1.1.1.100, 2.3.1.86, 1.1.1.-). Catalysed by 3-oxoacyl-[acyl-carrier protein] reductase: NCS54_00003100, NCS54_00781100, NCS54_01089300, NCS54_01233600, NCS54_01405800; fatty acid synthase subunit alpha, fungi type: NCS54_01273100; carbonyl reductase 4 / 3-oxoacyl-[acyl-carrier protein] reductase beta subunit: NCS54_00538400.
(15) (3R)-3-Hydroxydecanoyl-[acyl-carrier protein] => trans-Dec-2-enoyl-[acp]. (3R)-3-Hydroxydecanoyl-[acyl-carrier protein] <=> trans-Dec-2-enoyl-[acp] + H2O (R04535, EC 2.3.1.86). Catalysed by fatty acid synthase subunit beta, fungi type: NCS54_01273000, NCS54_01495800.
(16) trans-Dec-2-enoyl-[acp] => Decanoyl-[acp]. Decanoyl-[acp] + NADP+ <=> trans-Dec-2-enoyl-[acp] + NADPH + H+ (R04962, EC 2.3.1.86, 1.3.1.-). Catalysed by fatty acid synthase subunit beta, fungi type: NCS54_01273000, NCS54_01495800; mitochondrial enoyl-[acyl-carrier protein] reductase / trans-2-enoyl-CoA reductase: NCS54_00399800.
(17) Decanoyl-[acp] + Malonyl-[acyl-carrier protein] => 3-Oxododecanoyl-[acp]. Decanoyl-[acp] + Malonyl-[acyl-carrier protein] <=> 3-Oxododecanoyl-[acp] + CO2 + Acyl-carrier protein (R04963, EC 2.3.1.179, 2.3.1.86). Catalysed by fatty acid synthase subunit alpha, fungi type: NCS54_01273100; 3-oxoacyl-[acyl-carrier-protein] synthase II: NCS54_00590400.
(18) 3-Oxododecanoyl-[acp] => (3R)-3-Hydroxydodecanoyl-[acyl-carrier protein]. (3R)-3-Hydroxydodecanoyl-[acyl-carrier protein] + NADP+ <=> 3-Oxododecanoyl-[acp] + NADPH + H+ (R04964, EC 1.1.1.100, 2.3.1.86, 1.1.1.-). Catalysed by 3-oxoacyl-[acyl-carrier protein] reductase: NCS54_00003100, NCS54_00781100, NCS54_01089300, NCS54_01233600, NCS54_01405800; fatty acid synthase subunit alpha, fungi type: NCS54_01273100; carbonyl reductase 4 / 3-oxoacyl-[acyl-carrier protein] reductase beta subunit: NCS54_00538400.
(19) (3R)-3-Hydroxydodecanoyl-[acyl-carrier protein] => trans-Dodec-2-enoyl-[acp]. (3R)-3-Hydroxydodecanoyl-[acyl-carrier protein] <=> trans-Dodec-2-enoyl-[acp] + H2O (R04965, EC 2.3.1.86). Catalysed by fatty acid synthase subunit beta, fungi type: NCS54_01273000, NCS54_01495800.
(20) trans-Dodec-2-enoyl-[acp] => Dodecanoyl-[acyl-carrier protein]. Dodecanoyl-[acyl-carrier protein] + NADP+ <=> trans-Dodec-2-enoyl-[acp] + NADPH + H+ (R04725, EC 2.3.1.86, 1.3.1.-). Catalysed by fatty acid synthase subunit beta, fungi type: NCS54_01273000, NCS54_01495800; mitochondrial enoyl-[acyl-carrier protein] reductase / trans-2-enoyl-CoA reductase: NCS54_00399800.
(21) Dodecanoyl-[acyl-carrier protein] + Malonyl-[acyl-carrier protein] => 3-Oxotetradecanoyl-[acp]. Dodecanoyl-[acyl-carrier protein] + Malonyl-[acyl-carrier protein] <=> 3-Oxotetradecanoyl-[acp] + CO2 + Acyl-carrier protein (R04726, EC 2.3.1.179, 2.3.1.86). Catalysed by fatty acid synthase subunit alpha, fungi type: NCS54_01273100; 3-oxoacyl-[acyl-carrier-protein] synthase II: NCS54_00590400.
(22) 3-Oxotetradecanoyl-[acp] => (3R)-3-Hydroxytetradecanoyl-[acyl-carrier protein]. (3R)-3-Hydroxytetradecanoyl-[acyl-carrier protein] + NADP+ <=> 3-Oxotetradecanoyl-[acp] + NADPH + H+ (R04566, EC 1.1.1.100, 2.3.1.86, 1.1.1.-). Catalysed by 3-oxoacyl-[acyl-carrier protein] reductase: NCS54_00003100, NCS54_00781100, NCS54_01089300, NCS54_01233600, NCS54_01405800; fatty acid synthase subunit alpha, fungi type: NCS54_01273100; carbonyl reductase 4 / 3-oxoacyl-[acyl-carrier protein] reductase beta subunit: NCS54_00538400.
(23) (3R)-3-Hydroxytetradecanoyl-[acyl-carrier protein] => trans-Tetradec-2-enoyl-[acp]. (3R)-3-Hydroxytetradecanoyl-[acyl-carrier protein] <=> trans-Tetradec-2-enoyl-[acp] + H2O (R04568, EC 2.3.1.86). Catalysed by fatty acid synthase subunit beta, fungi type: NCS54_01273000, NCS54_01495800.
(24) trans-Tetradec-2-enoyl-[acp] => Tetradecanoyl-[acp]. Tetradecanoyl-[acp] + NADP+ <=> trans-Tetradec-2-enoyl-[acp] + NADPH + H+ (R04967, EC 2.3.1.86, 1.3.1.-). Catalysed by fatty acid synthase subunit beta, fungi type: NCS54_01273000, NCS54_01495800; mitochondrial enoyl-[acyl-carrier protein] reductase / trans-2-enoyl-CoA reductase: NCS54_00399800.
(25) Tetradecanoyl-[acp] + Malonyl-[acyl-carrier protein] => 3-Oxohexadecanoyl-[acp]. Tetradecanoyl-[acp] + Malonyl-[acyl-carrier protein] <=> 3-Oxohexadecanoyl-[acp] + CO2 + Acyl-carrier protein (R04968, EC 2.3.1.179, 2.3.1.86). Catalysed by fatty acid synthase subunit alpha, fungi type: NCS54_01273100; 3-oxoacyl-[acyl-carrier-protein] synthase II: NCS54_00590400.
(26) 3-Oxohexadecanoyl-[acp] => (3R)-3-Hydroxypalmitoyl-[acyl-carrier protein]. (3R)-3-Hydroxypalmitoyl-[acyl-carrier protein] + NADP+ <=> 3-Oxohexadecanoyl-[acp] + NADPH + H+ (R04543, EC 1.1.1.100, 2.3.1.86, 1.1.1.-). Catalysed by 3-oxoacyl-[acyl-carrier protein] reductase: NCS54_00003100, NCS54_00781100, NCS54_01089300, NCS54_01233600, NCS54_01405800; fatty acid synthase subunit alpha, fungi type: NCS54_01273100; carbonyl reductase 4 / 3-oxoacyl-[acyl-carrier protein] reductase beta subunit: NCS54_00538400.
(27) (3R)-3-Hydroxypalmitoyl-[acyl-carrier protein] => trans-Hexadec-2-enoyl-[acp]. (3R)-3-Hydroxypalmitoyl-[acyl-carrier protein] <=> trans-Hexadec-2-enoyl-[acp] + H2O (R04544, EC 2.3.1.86). Catalysed by fatty acid synthase subunit beta, fungi type: NCS54_01273000, NCS54_01495800.
(28) trans-Hexadec-2-enoyl-[acp] => Hexadecanoyl-[acp]. Hexadecanoyl-[acp] + NADP+ <=> trans-Hexadec-2-enoyl-[acp] + NADPH + H+ (R04970, EC 2.3.1.86, 1.3.1.-). Catalysed by fatty acid synthase subunit beta, fungi type: NCS54_01273000, NCS54_01495800; mitochondrial enoyl-[acyl-carrier protein] reductase / trans-2-enoyl-CoA reductase: NCS54_00399800.

## Fatty acid biosynthesis, initiation (module M00082, complete in this genome)
(1) Acetyl-CoA => Malonyl-CoA. ATP + Acetyl-CoA + HCO3- <=> ADP + Orthophosphate + Malonyl-CoA (R00742, EC 6.4.1.2). Catalysed by acetyl-CoA carboxylase / biotin carboxylase 1: NCS54_00610800.
(2) Malonyl-CoA => Malonyl-[acyl-carrier protein]. Malonyl-CoA + Acyl-carrier protein <=> CoA + Malonyl-[acyl-carrier protein] (R01626, EC 2.3.1.86). Catalysed by fatty acid synthase subunit beta, fungi type: NCS54_01273000, NCS54_01495800.
(3) From the substrate of step 1: Acetyl-CoA => Acetyl-[acyl-carrier protein]. Acetyl-CoA + Acyl-carrier protein <=> CoA + Acetyl-[acyl-carrier protein] (R01624, EC 2.3.1.86). Catalysed by fatty acid synthase subunit beta, fungi type: NCS54_01273000, NCS54_01495800.
(4) Acetyl-[acyl-carrier protein] + Malonyl-[acyl-carrier protein] => Acetoacetyl-[acp]. Reaction R04355 (NCS54_01273100, NCS54_00590400), as in step 1 of module M00083.

## beta-Oxidation (module M00087, partly present)
(1) Palmitoyl-CoA => trans-Hexadec-2-enoyl-CoA. Palmitoyl-CoA + FAD <=> trans-Hexadec-2-enoyl-CoA + FADH2 (R01279, EC 1.3.8.7). Catalysed by acyl-CoA dehydrogenase: NCS54_00644200, NCS54_01105400, NCS54_01161600.
(2) trans-Hexadec-2-enoyl-CoA <=> (S)-3-Hydroxyhexadecanoyl-CoA. (S)-3-Hydroxyhexadecanoyl-CoA <=> trans-Hexadec-2-enoyl-CoA + H2O (R04738, EC 4.2.1.17). Catalysed by enoyl-CoA hydratase: NCS54_00583900, NCS54_00962800, NCS54_01433200.
(3) (S)-3-Hydroxyhexadecanoyl-CoA <=> 3-Oxopalmitoyl-CoA. Reaction R04737. No gene is listed for this step.
(4) 3-Oxopalmitoyl-CoA <=> Tetradecanoyl-CoA + Acetyl-CoA. Tetradecanoyl-CoA + Acetyl-CoA <=> CoA + 3-Oxopalmitoyl-CoA (R03991, EC 2.3.1.16). Catalysed by acetyl-CoA acyltransferase 1: NCS54_00295200, NCS54_00362600, NCS54_00748100, NCS54_00798400, NCS54_01231400.
(5) Tetradecanoyl-CoA => trans-Tetradec-2-enoyl-CoA. Tetradecanoyl-CoA + FAD <=> trans-Tetradec-2-enoyl-CoA + FADH2 (R03990, EC 1.3.8.7). Catalysed by acyl-CoA dehydrogenase: NCS54_00644200, NCS54_01105400, NCS54_01161600.
(6) trans-Tetradec-2-enoyl-CoA <=> (S)-3-Hydroxytetradecanoyl-CoA. (S)-3-Hydroxytetradecanoyl-CoA <=> trans-Tetradec-2-enoyl-CoA + H2O (R04740, EC 4.2.1.17). Catalysed by enoyl-CoA hydratase: NCS54_00583900, NCS54_00962800, NCS54_01433200.
(7) (S)-3-Hydroxytetradecanoyl-CoA <=> 3-Oxotetradecanoyl-CoA. Reaction R04739. No gene is listed for this step.
(8) 3-Oxotetradecanoyl-CoA <=> Lauroyl-CoA + Acetyl-CoA. Lauroyl-CoA + Acetyl-CoA <=> CoA + 3-Oxotetradecanoyl-CoA (R03858, EC 2.3.1.16). Catalysed by acetyl-CoA acyltransferase 1: NCS54_00295200, NCS54_00362600, NCS54_00748100, NCS54_00798400, NCS54_01231400.
(9) Lauroyl-CoA => 2-trans-Dodecenoyl-CoA. Lauroyl-CoA + FAD <=> 2-trans-Dodecenoyl-CoA + FADH2 (R03857, EC 1.3.8.7). Catalysed by acyl-CoA dehydrogenase: NCS54_00644200, NCS54_01105400, NCS54_01161600.
(10) 2-trans-Dodecenoyl-CoA <=> (S)-3-Hydroxydodecanoyl-CoA. (S)-3-Hydroxydodecanoyl-CoA <=> 2-trans-Dodecenoyl-CoA + H2O (R04170, EC 4.2.1.17). Catalysed by enoyl-CoA hydratase: NCS54_00583900, NCS54_00962800, NCS54_01433200.
(11) (S)-3-Hydroxydodecanoyl-CoA <=> 3-Oxododecanoyl-CoA. Reaction R04741. No gene is listed for this step.
(12) 3-Oxododecanoyl-CoA <=> Decanoyl-CoA + Acetyl-CoA. Decanoyl-CoA + Acetyl-CoA <=> CoA + 3-Oxododecanoyl-CoA (R04742, EC 2.3.1.16). Catalysed by acetyl-CoA acyltransferase 1: NCS54_00295200, NCS54_00362600, NCS54_00748100, NCS54_00798400, NCS54_01231400.
(13) Decanoyl-CoA => trans-Dec-2-enoyl-CoA. Decanoyl-CoA + FAD <=> trans-Dec-2-enoyl-CoA + FADH2 (R04754, EC 1.3.8.7). Catalysed by acyl-CoA dehydrogenase: NCS54_00644200, NCS54_01105400, NCS54_01161600.
(14) trans-Dec-2-enoyl-CoA <=> (S)-Hydroxydecanoyl-CoA. (S)-Hydroxydecanoyl-CoA <=> trans-Dec-2-enoyl-CoA + H2O (R04744, EC 4.2.1.17). Catalysed by enoyl-CoA hydratase: NCS54_00583900, NCS54_00962800, NCS54_01433200.
(15) (S)-Hydroxydecanoyl-CoA <=> 3-Oxodecanoyl-CoA. Reaction R04743. No gene is listed for this step.
(16) 3-Oxodecanoyl-CoA <=> Octanoyl-CoA + Acetyl-CoA. Octanoyl-CoA + Acetyl-CoA <=> CoA + 3-Oxodecanoyl-CoA (R03778, EC 2.3.1.16). Catalysed by acetyl-CoA acyltransferase 1: NCS54_00295200, NCS54_00362600, NCS54_00748100, NCS54_00798400, NCS54_01231400.
(17) Octanoyl-CoA => trans-Oct-2-enoyl-CoA. Octanoyl-CoA + FAD <=> trans-Oct-2-enoyl-CoA + FADH2 (R03777, EC 1.3.8.7). Catalysed by acyl-CoA dehydrogenase: NCS54_00644200, NCS54_01105400, NCS54_01161600.
(18) trans-Oct-2-enoyl-CoA <=> (S)-3-Hydroxyoctanoyl-CoA. (S)-3-Hydroxyoctanoyl-CoA <=> trans-Oct-2-enoyl-CoA + H2O (R04746, EC 4.2.1.17). Catalysed by enoyl-CoA hydratase: NCS54_00583900, NCS54_00962800, NCS54_01433200.
(19) (S)-3-Hydroxyoctanoyl-CoA <=> 3-Oxooctanoyl-CoA. Reaction R04745. No gene is listed for this step.
(20) 3-Oxooctanoyl-CoA <=> Hexanoyl-CoA + Acetyl-CoA. Hexanoyl-CoA + Acetyl-CoA <=> CoA + 3-Oxooctanoyl-CoA (R04747, EC 2.3.1.16). Catalysed by acetyl-CoA acyltransferase 1: NCS54_00295200, NCS54_00362600, NCS54_00748100, NCS54_00798400, NCS54_01231400.
(21) Hexanoyl-CoA => trans-Hex-2-enoyl-CoA. Hexanoyl-CoA + FAD <=> trans-Hex-2-enoyl-CoA + FADH2 (R04751, EC 1.3.8.5, 1.3.8.7). Catalysed by acyl-CoA dehydrogenase: NCS54_00644200, NCS54_01105400, NCS54_01161600; short-chain 2-methylacyl-CoA dehydrogenase: NCS54_00230800.
(22) trans-Hex-2-enoyl-CoA <=> (S)-Hydroxyhexanoyl-CoA. (S)-Hydroxyhexanoyl-CoA <=> trans-Hex-2-enoyl-CoA + H2O (R04749, EC 4.2.1.17). Catalysed by enoyl-CoA hydratase: NCS54_00583900, NCS54_00962800, NCS54_01433200.
(23) (S)-Hydroxyhexanoyl-CoA <=> 3-Oxohexanoyl-CoA. Reaction R04748. No gene is listed for this step.
(24) 3-Oxohexanoyl-CoA <=> Butanoyl-CoA + Acetyl-CoA. Acetyl-CoA + Butanoyl-CoA <=> CoA + 3-Oxohexanoyl-CoA (R01177, EC 2.3.1.16, 2.3.1.9). Catalysed by acetyl-CoA C-acetyltransferase: NCS54_00169700, NCS54_00251100; acetyl-CoA acyltransferase 1: NCS54_00295200, NCS54_00362600, NCS54_00748100, NCS54_00798400, NCS54_01231400.
(25) Butanoyl-CoA <=> Crotonoyl-CoA. Butanoyl-CoA + FAD <=> FADH2 + Crotonoyl-CoA (R01175, EC 1.3.8.7). Catalysed by acyl-CoA dehydrogenase: NCS54_00644200, NCS54_01105400, NCS54_01161600; short-chain 2-methylacyl-CoA dehydrogenase: NCS54_00230800.
(26) Crotonoyl-CoA <=> (S)-3-Hydroxybutanoyl-CoA. (S)-3-Hydroxybutanoyl-CoA <=> Crotonoyl-CoA + H2O (R03026, EC 4.2.1.17). Catalysed by enoyl-CoA hydratase: NCS54_00583900, NCS54_00962800, NCS54_01433200.
(27) (S)-3-Hydroxybutanoyl-CoA <=> Acetoacetyl-CoA. Reaction R01975. No gene is listed for this step.
(28) Acetoacetyl-CoA <=> Acetyl-CoA. 2 Acetyl-CoA <=> CoA + Acetoacetyl-CoA (R00238, EC 2.3.1.16, 2.3.1.9). Catalysed by acetyl-CoA C-acetyltransferase: NCS54_00169700, NCS54_00251100; acetyl-CoA acyltransferase 1: NCS54_00295200, NCS54_00362600, NCS54_00748100, NCS54_00798400, NCS54_01231400.

## Further reactions
- trans-Hex-2-enoyl-CoA => Hexanoyl-CoA. trans-Hex-2-enoyl-CoA + NADPH + H+ <=> Hexanoyl-CoA + NADP+ (R06985, EC 1.3.1.38). Catalysed by mitochondrial enoyl-[acyl-carrier protein] reductase / trans-2-enoyl-CoA reductase: NCS54_00399800.
- trans-Oct-2-enoyl-CoA => Octanoyl-CoA. Octanoyl-CoA + NADP+ <=> trans-Oct-2-enoyl-CoA + NADPH + H+ (R03776, EC 1.3.1.38). Catalysed by mitochondrial enoyl-[acyl-carrier protein] reductase / trans-2-enoyl-CoA reductase: NCS54_00399800.
- trans-Dec-2-enoyl-CoA => Decanoyl-CoA. Decanoyl-CoA + NADP+ <=> trans-Dec-2-enoyl-CoA + NADPH + H+ (R04753, EC 1.3.1.38). Catalysed by mitochondrial enoyl-[acyl-carrier protein] reductase / trans-2-enoyl-CoA reductase: NCS54_00399800.
- 2-trans-Dodecenoyl-CoA => Lauroyl-CoA. Lauroyl-CoA + NADP+ <=> 2-trans-Dodecenoyl-CoA + NADPH + H+ (R03856, EC 1.3.1.38). Catalysed by mitochondrial enoyl-[acyl-carrier protein] reductase / trans-2-enoyl-CoA reductase: NCS54_00399800.
- trans-Tetradec-2-enoyl-CoA => Tetradecanoyl-CoA. Tetradecanoyl-CoA + NADP+ <=> trans-Tetradec-2-enoyl-CoA + NADPH + H+ (R03989, EC 1.3.1.38). Catalysed by mitochondrial enoyl-[acyl-carrier protein] reductase / trans-2-enoyl-CoA reductase: NCS54_00399800.
- trans-Hexadec-2-enoyl-CoA => Palmitoyl-CoA. Palmitoyl-CoA + NADP+ <=> trans-Hexadec-2-enoyl-CoA + NADPH + H+ (R01278, EC 1.3.1.38). Catalysed by mitochondrial enoyl-[acyl-carrier protein] reductase / trans-2-enoyl-CoA reductase: NCS54_00399800.
- (6Z,9Z,12Z,15Z,18Z,21Z)-3-Oxotetracosahexaenoyl-CoA => (4Z,7Z,10Z,13Z,16Z,19Z)-Docosahexaenoyl-CoA. (4Z,7Z,10Z,13Z,16Z,19Z)-Docosahexaenoyl-CoA + Acetyl-CoA <=> CoA + (6Z,9Z,12Z,15Z,18Z,21Z)-3-Oxotetracosahexaenoyl-CoA (R07937, EC 2.3.1.16, 2.3.1.176). Catalysed by acetyl-CoA acyltransferase 1: NCS54_00295200, NCS54_00362600, NCS54_00748100, NCS54_00798400, NCS54_01231400; sterol carrier protein 2: NCS54_00655600.
- (6Z,9Z,12Z,15Z,18Z)-3-Oxotetracosapentaenoyl-CoA => (4Z,7Z,10Z,13Z,16Z)-Docosapentaenoyl-CoA. (4Z,7Z,10Z,13Z,16Z)-Docosapentaenoyl-CoA + Acetyl-CoA <=> CoA + (6Z,9Z,12Z,15Z,18Z)-3-Oxotetracosapentaenoyl-CoA (R07953, EC 2.3.1.16, 2.3.1.176). Catalysed by acetyl-CoA acyltransferase 1: NCS54_00295200, NCS54_00362600, NCS54_00748100, NCS54_00798400, NCS54_01231400; sterol carrier protein 2: NCS54_00655600.
- Hexadecanoic acid => Palmitoyl-CoA. ATP + Hexadecanoic acid + CoA <=> AMP + Palmitoyl-CoA + Diphosphate (R01280, EC 6.2.1.3). Catalysed by long-chain-fatty-acid---CoA ligase: NCS54_00041300, NCS54_00413500, NCS54_00640000.
- Hexadecanoyl-[acp] => 3-Oxostearoyl-[acp]. Hexadecanoyl-[acp] + Malonyl-[acyl-carrier protein] <=> 3-Oxostearoyl-[acp] + Acyl-carrier protein + CO2 (R07762, EC 2.3.1.179, 2.3.1.199). Catalysed by 3-oxoacyl-[acyl-carrier-protein] synthase II: NCS54_00590400; fatty acid elongase 3: NCS54_01144800.
- 3-Oxostearoyl-[acp] => (3R)-3-Hydroxyoctadecanoyl-[acyl-carrier protein]. 3-Oxostearoyl-[acp] + NADPH + H+ <=> (3R)-3-Hydroxyoctadecanoyl-[acyl-carrier protein] + NADP+ (R07763, EC 1.1.1.100). Catalysed by 3-oxoacyl-[acyl-carrier protein] reductase: NCS54_00003100, NCS54_00781100, NCS54_01089300, NCS54_01233600, NCS54_01405800.
- Hexadecanoyl-[acp] => Palmitoyl-CoA. Hexadecanoyl-[acp] + CoA <=> Palmitoyl-CoA + Acyl-carrier protein (R10700, EC 2.3.1.86). Catalysed by fatty acid synthase subunit beta, fungi type: NCS54_01273000, NCS54_01495800.
- Palmitoyl-CoA => Hexadecanoic acid. Palmitoyl-CoA + H2O <=> CoA + Hexadecanoic acid (R01274, EC 3.1.2.22). Catalysed by palmitoyl-protein thioesterase: NCS54_01013500.
- Palmitoyl-CoA => 3-Oxostearoyl-CoA. Malonyl-CoA + Palmitoyl-CoA <=> 3-Oxostearoyl-CoA + CoA + CO2 (R07758, EC 2.3.1.199). Catalysed by fatty acid elongase 3: NCS54_01144800.
- 3-Oxostearoyl-CoA => 3-Hydroxyoctadecanoyl-CoA. 3-Oxostearoyl-CoA + NADPH + H+ <=> 3-Hydroxyoctadecanoyl-CoA + NADP+ (R07759, EC 1.1.1.330). Catalysed by 17beta-estradiol 17-dehydrogenase / very-long-chain 3-oxoacyl-CoA reductase: NCS54_01022500.
- 3-Hydroxyoctadecanoyl-CoA => (2E)-Octadecenoyl-CoA. 3-Hydroxyoctadecanoyl-CoA <=> (2E)-Octadecenoyl-CoA + H2O (R07760, EC 4.2.1.134). Catalysed by very-long-chain (3R)-3-hydroxyacyl-CoA dehydratase: NCS54_00581900, NCS54_00922100.
- (2E)-Octadecenoyl-CoA => Stearoyl-CoA. (2E)-Octadecenoyl-CoA + NADPH + H+ <=> Stearoyl-CoA + NADP+ (R07761, EC 1.3.1.93). Catalysed by very-long-chain enoyl-CoA reductase: NCS54_00129600.
- Links Stearoyl-CoA and Oleoyl-CoA. Stearoyl-CoA + 2 Ferrocytochrome b5 + Oxygen + 2 H+ <=> Oleoyl-CoA + 2 Ferricytochrome b5 + 2 H2O (R02222, EC 1.14.19.1). Catalysed by stearoyl-CoA desaturase (Delta-9 desaturase): NCS54_00243600.
- Links Oleoyl-CoA and Linoleoyl-CoA. Oleoyl-CoA + 2 Ferrocytochrome b5 + Oxygen + 2 H+ <=> Linoleoyl-CoA + 2 Ferricytochrome b5 + 2 H2O (R11043, EC 1.14.19.6). Catalysed by omega-6 fatty acid desaturase / acyl-lipid omega-6 desaturase (Delta-12 desaturase): NCS54_00197700.
- Linoleoyl-CoA => (9Z,12Z,15Z)-Octadecatrienoyl-CoA. Linoleoyl-CoA + 2 Ferrocytochrome b5 + Oxygen + 2 H+ <=> (9Z,12Z,15Z)-Octadecatrienoyl-CoA + 2 Ferricytochrome b5 + 2 H2O (R12205, EC 1.14.19.-). Catalysed by bifunctional Delta-12/omega-3 fatty acid desaturase: NCS54_00495900.
- Malonate => Malonyl-CoA. ATP + Malonate + CoA <=> AMP + Diphosphate + Malonyl-CoA (R12300, EC 6.2.1.76, 6.2.1.-). Catalysed by malonyl-CoA/methylmalonyl-CoA synthetase: NCS54_00163000.

## Modules complete in this genome
- beta-Oxidation, acyl-CoA synthesis (M00086)
- Fatty acid elongation in endoplasmic reticulum (M00415)
- Fatty acid biosynthesis, initiation (M00082)
- Fatty acid biosynthesis, elongation (M00083)
